# Other glycan degradation - Polaribacter sp. MED152
KEGG pathway pom00511
Organism: Polaribacter sp. MED152 (Prokaryotes > Bacteria > Bacteroidota > Polaribacter)
Derived from the reference map by orthology, which does not show that the pathway is active here.
Class: Metabolism > Glycan biosynthesis and metabolism

Genes
* MED152_08490: glycosyl hydrolase family 20 [K12373; EC 3.2.1.52]
* MED152_04740: glycoside hydrolase family 20 [K12373; EC 3.2.1.52]
* aspG (MED152_13284): asparaginase [K01444; EC 3.5.1.26]
* MED152_11364: O-glycosyl hydrolase family 30 [K01201; EC 3.2.1.45]
* MED152_00455: O-glycosyl hydrolase family 30 [K01201; EC 3.2.1.45]
